One subsystem of 1598.1606 (emmamglass/ProbioticsAndWomensHealth), a genome-scale metabolic model of Limosilactobacillus reuteri: 11 reactions and 10 genes.
The model file names no subsystems; reactions are grouped by the subsystem or pathway that their identifiers have in BiGG, VMH, KEGG or MetaCyc, so a group may be only a fragment of its pathway.
Identifiers like lrr:N134_08915 are KEGG genes, often of other species, which seem to stand in for this genome's matching genes.

reaction | equation | compartment | EC | gene rule | PMID
ATP:pantothenate 4'-phosphotransferase | Pantetheine + ATP ⇌ Phosphopantetheine + ADP + H+ | cytosol | 2.7.1.33, 2.7.1.34 | lrr:N134_08915 | -
Dephospho-CoA nucleotidohydrolase | H2O + Dephospho-CoA ⇌ AMP + 2 H+ + Phosphopantetheine | cytosol | 3.6.1.9 | rhi:NGR_c13030 | -
Pantetheine-Phosphate Adenylyltransferase | ATP + Phosphopantetheine → PPi + Dephospho-CoA | cytosol | 2.7.7.3 | lre:Lreu_0641 | -
Dephospho-Coa Kinase | Dephospho-CoA + ATP → ADP + CoA + H+ | cytosol | 2.7.1.24 | lrr:N134_06965 | -
ATP:pantothenate 4'-phosphotransferase | PAN + ATP ⇌ 4-phosphopantothenate + ADP + H+ | cytosol | 2.7.1.33 | lrr:N134_08915 | -
(R)-4'-Phosphopantothenate:L-Cysteine Ligase | 4-phosphopantothenate + CTP + L-Cysteine → PPi + CMP + 2 H+ + (R)-4'-Phosphopantothenoyl-L-cysteine | cytosol | 6.3.2.5 | lre:Lreu_1174 | -
ATP:pantothenate 4'-phosphotransferase | N-Pantothenoylcysteine + ATP ⇌ (R)-4'-Phosphopantothenoyl-L-cysteine + ADP + H+ | cytosol | 2.7.1.33 | lrr:N134_08915 | -
N-[(R)-4'-Phosphopantothenoyl]-L-cysteine carboxy-lyase | (R)-4'-Phosphopantothenoyl-L-cysteine + H+ → CO2 + Phosphopantetheine | cytosol | 4.1.1.36 | lre:Lreu_1174 | -
CoA:apo-[acyl-carrier-protein] pantetheinephosphotransferase | apo-ACP + CoA ⇌ Adenosine 3-5-bisphosphate + ACP | cytosol | 2.7.8.-, 2.7.8.7 | lrt:LRI_1703 | -
(R)-Pantoate:NADP+ 2-oxidoreductase | Pantoate + NADP ⇌ 2-Dehydropantoate + NADPH + H+ | cytosol | 1.1.1.169 | lrt:LRI_0165 or sdz:Asd1617_00381 or lrr:N134_01835 | -
Acetolactate Synthase | 2 Pyruvate + H+ → ALCTT + CO2 | cytosol | 2.2.1.6 | lrt:LRI_1825 | -

Genes: lrr:N134_08915, lrr:N134_06965, lrt:LRI_1703, lrt:LRI_0165, sdz:Asd1617_00381, lrr:N134_01835, lrt:LRI_1825, rhi:NGR_c13030, lre:Lreu_0641, lre:Lreu_1174

Subsystem: Pantothenate and CoA biosynthesis